1196181.4 (emmamglass/PATHGENN): Galactose metabolism
Organism: Listeria monocytogenes serotype 1/2a str. 04-5457
10 reactions and 38 genes.
The model file names no subsystems; reactions are grouped by the subsystem or pathway that their identifiers have in BiGG, VMH, KEGG or MetaCyc, so a group may be only a fragment of its pathway.
Gene identifiers with a prefix, such as sri:SELR_04240, appear to be sequence matches in KEGG and can belong to other species.

1. Protein-N(pai)-phosphohistidine:sugar N(pai)-phosphotransferase (rxn15459_c), EC 2.7.1.69
   beta-Lactose + Protein N-pros-phosphohistidine <-> Lactose-6-phosphate + Protein histidine  (cytosol)
   Genes: sri:SELR_04240 or sfq:C7J90_06165 or spat:A0O21_01305 or lmoe:BN418_1054 or csb:CLSA_c41100 or eft:M395_00605 or ssch:LH95_06740 or lct:BI355_1205 or eat:EAT1b_1051 or seri:SERIO_v1c00550 or sff:FOB90_00990 or erm:EYR00_14535 or liv:LIV_0816 or ser:SERP1791 or ssb:SSUBM407_0887

2. Protein-N(pai)-phosphohistidine:sugar N(pai)-phosphotransferase (rxn06934_c), EC 2.7.1.69
   Dulcose + Protein N-pros-phosphohistidine <-> Galactitol 1-phosphate + Protein histidine  (cytosol)
   Genes: lmo:lmo2098 or lmo:lmo0507 or lmo:lmo2666 or lmn:LM5578_0195 or lmn:LM5578_2298 or lmo:lmo0503 or lmo:lmo2097 or lmo:lmo0508 or lmo:lmo2667

3. Protein-N(Pai)-Phosphohistidine:D-Galactosamine N(Pai)-Phosphotransferase (rxn11879_c), EC 2.7.1.69
   D-Chondrosamine + Protein N-pros-phosphohistidine <-> D-Galactosamine 6-phosphate + Protein histidine  (cytosol)
   Genes: ppe:PEPE_0171

4. Sucrose Alpha-Glucohydrolase (rxn33488_c), EC 3.2.1.10, 3.2.1.20, 3.2.1.26
   Sucrose + H2O <-> D-Fructose + ALPHA-D-GLUCOSE  (cytosol)
   Genes: hba:Hbal_2466 or saca:FFV09_16835 or fln:FLA_4894 or cay:CEA_G2898 or lmn:LM5578_0300 or lmn:LM5578_2835 or lmn:LM5578_2834

5. CTP:D-Tagatose 6-phosphate 1-phosphotransferase (rxn32803_c), EC 2.7.1.11
   D-Tagatose 6-phosphate + CTP <-> H+ + CDP + D-Tagatose 1,6-biphosphate  (cytosol)
   Genes: lmo:lmo1571

6. D-Tagatose 1,6-Bisphosphate D-Glyceraldehyde-3-Phosphate-Lyase (Glycerone-Phosphate-Forming) (rxn00787_c), EC 4.1.2.40
   D-Tagatose 1,6-biphosphate <-> Glyceraldehyde3-phosphate + Glycerone-phosphate  (cytosol)
   Genes: lmo:lmo0539 or leo:AMK43_01060

7. ITP:D-Tagatose 6-phosphate 1-phosphotransferase (rxn32571_c), EC 2.7.1.11
   ITP + D-Tagatose 6-phosphate <-> H+ + IDP + D-Tagatose 1,6-biphosphate  (cytosol)
   Genes: lmo:lmo1571

8. UTP:D-Tagatose 6-phosphate 1-phosphotransferase (rxn32492_c), EC 2.7.1.11
   UTP + D-Tagatose 6-phosphate <-> UDP + H+ + D-Tagatose 1,6-biphosphate  (cytosol)
   Genes: lmo:lmo1571

9. ATP:D-tagatose-6-phosphate 1-phosphotransferase (rxn33087_c), EC 2.7.1.11, 2.7.1.144, 2.7.1.56
   ATP + D-Tagatose 6-phosphate <-> ADP + H+ + D-Tagatose 1,6-biphosphate  (cytosol)
   Genes: lmo:lmo1571

10. 4-epimerase (rxn38829_c), EC 5.1.3.2
   UDP-glucose <-> UDP-galactose  (cytosol)
   Genes: lmn:LM5578_2672 or caby:Cabys_1533 or mcl:MCCL_0656